Beta oxidation of unsaturated fatty acids (n-7) (peroxisomal) in Homo sapiens
Subsystem of blankName (saracardoso/Metabolic_Models), a genome-scale metabolic model of Homo sapiens. It holds 8 reactions and 9 genes.

1. MAR03356, EC 1.3.3.6
   (13Z)-eicosenoyl-CoA + O2 → H2O2 + trans,cis-2,13-eicosadienoyl-CoA  (peroxisome)
   Genes: ACOX3 or ACOX1

2. MAR03357, EC 4.2.1.17
   H2O + trans,cis-2,13-eicosadienoyl-CoA → 3(S)-hydroxy-13-cis-eicosenoyl-CoA  (peroxisome)
   Genes: HADHA and EHHADH and ECI1 and ECI2

3. MAR03358, EC 1.1.1.35, 1.1.1.211
   3(S)-hydroxy-13-cis-eicosenoyl-CoA + NAD+ → 3-oxo-13-cis-eicosenoyl-CoA + H+ + NADH  (peroxisome)
   Genes: ACAA1 and EHHADH and HSD17B4

4. MAR03359, EC 2.3.1.16
   3-oxo-13-cis-eicosenoyl-CoA + CoA → acetyl-CoA + cis-vaccenoyl-CoA  (peroxisome)
   Genes: ACAA1 and MYO5B

5. MAR03360, EC 1.3.3.6
   cis-vaccenoyl-CoA + O2 → H2O2 + trans,cis-octadeca-2,11-dienoyl-CoA  (peroxisome)
   Genes: ACOX3 or ACOX1

6. MAR03361, EC 4.2.1.17
   H2O + trans,cis-octadeca-2,11-dienoyl-CoA → (S)-3-hydroxy-11-cis-octadecenoyl-CoA  (peroxisome)
   Genes: HADHA and EHHADH and ECI1 and ECI2

7. MAR03362, EC 1.1.1.35, 1.1.1.211
   (S)-3-hydroxy-11-cis-octadecenoyl-CoA + NAD+ → 3-oxo-11-cis-octadecenoyl-CoA + H+ + NADH  (peroxisome)
   Genes: ACAA1 and EHHADH and HSD17B4

8. MAR03363, EC 2.3.1.16
   3-oxo-11-cis-octadecenoyl-CoA + CoA → acetyl-CoA + palmitoleoyl-CoA  (peroxisome)
   Genes: ACAA1 and MYO5B

Genes: ACOX3, ACOX1, HADHA, EHHADH, ECI1, ECI2, ACAA1, HSD17B4, MYO5B